One subsystem of Achromobacter xylosoxidans GCA_000967095.1 (cristalzucsd/Achromobacter_xylosoxidans), a genome-scale metabolic model of Achromobacter xylosoxidans: 16 reactions and 21 genes.
The model file names no subsystems; reactions are grouped by the subsystem or pathway that their identifiers have in BiGG, VMH, KEGG or MetaCyc, so a group may be only a fragment of its pathway.

1. 3-isopropylmalate dehydrogenase, EC 1.1.1.85
   Nicotinamide adenine dinucleotide + 3-Carboxy-2-hydroxy-4-methylpentanoate -> H+ + Nicotinamide adenine dinucleotide - reduced + 3-Carboxy-4-methyl-2-oxopentanoate  (cytoplasm)
   Genes: G_CCH07795__46__1 or G_CCH07642__46__1

2. 2-Oxo-4-methyl-3-carboxypentanoate decarboxylation, EC 1.1.1.85
   H+ + 3-Carboxy-4-methyl-2-oxopentanoate -> 4-Methyl-2-oxopentanoate + CO2  (cytoplasm)
   Genes: G_CCH07795__46__1

3. Leucine transaminase, EC 2.6.1.42, 2.6.1.6, 2.6.1.67
   4-Methyl-2-oxopentanoate + L-Glutamate <-> 2-Oxoglutarate + L-Leucine  (cytoplasm)
   Genes: G_CCH05097__46__1 or G_CCH04550__46__1

4. Isoleucine transaminase, EC 2.6.1.42
   2-Oxoglutarate + L-Isoleucine <-> L-Glutamate + (S)-3-Methyl-2-oxopentanoate  (cytoplasm)
   Genes: G_CCH05097__46__1 or G_CCH04550__46__1

5. Valine transaminase, EC 2.6.1.42, 2.6.1.6
   2-Oxoglutarate + L-Valine <-> L-Glutamate + 3-Methyl-2-oxobutanoate  (cytoplasm)
   Genes: G_CCH06316__46__1 or G_CCH05097__46__1 or G_CCH05097__46__1

6. 2-isopropylmalate synthase, EC 2.3.3.13
   Acetyl-CoA + 3-Methyl-2-oxobutanoate + H2O -> H+ + 3-Carboxy-3-hydroxy-4-methylpentanoate + Coenzyme A  (cytoplasm)
   Genes: G_CCH06027__46__1 or G_CCH06659__46__1

7. 2-isopropylmalate hydratase, EC 4.2.1.33
   2-Isopropylmaleate + H2O <-> 3-Carboxy-3-hydroxy-4-methylpentanoate  (cytoplasm)
   Genes: (G_CCH06404__46__1 or G_CCH07793__46__1) and (G_CCH07794__46__1 or G_CCH06405__46__1)

8. Valine-pyruvate aminotransferase, EC 2.6.1.66
   3-Methyl-2-oxobutanoate + L-Alanine <-> L-Valine + Pyruvate  (cytoplasm)
   Genes: G_CCH07385__46__1

9. 2-aceto-2-hydroxybutanoate synthase, EC 2.2.1.6
   H+ + 2-Oxobutanoate + Pyruvate -> (S)-2-Aceto-2-hydroxybutanoate + CO2  (cytoplasm)
   Genes: (G_CCH04734__46__1 or G_CCH04734__46__1) and G_CCH04733__46__1

10. Ketol-acid reductoisomerase (2-Acetolactate), EC 1.1.1.86
   H+ + (S)-2-Aceto-2-hydroxybutanoate + Nicotinamide adenine dinucleotide phosphate - reduced <-> Nicotinamide adenine dinucleotide phosphate + (R)-2,3-Dihydroxy-3-methylpentanoate  (cytoplasm)
   Genes: G_CCH04732__46__1

11. Dihydroxy-acid dehydratase (2,3-dihydroxy-3-methylpentanoate), EC 4.2.1.9
   (R)-2,3-Dihydroxy-3-methylpentanoate -> H2O + (S)-3-Methyl-2-oxopentanoate  (cytoplasm)
   Genes: G_CCH05336__46__1 or G_CCH08844__46__1 or G_CCH06662__46__1

12. Acetolactate synthase, EC 2.2.1.6
   H+ + 2 Pyruvate -> (S)-2-Acetolactate + CO2  (cytoplasm)
   Genes: (G_CCH04734__46__1 or G_CCH04734__46__1) and G_CCH04733__46__1

13. Ketol-acid reductoisomerase (2,3-dihydroxy-3-methylbutanoate), EC 1.1.1.86, 1.1.1.383
   (R)-2,3-Dihydroxy-3-methylbutanoate + Nicotinamide adenine dinucleotide phosphate <-> H+ + (S)-2-Acetolactate + Nicotinamide adenine dinucleotide phosphate - reduced  (cytoplasm)
   Genes: G_CCH04732__46__1

14. Dihydroxy-acid dehydratase (2,3-dihydroxy-3-methylbutanoate), EC 4.2.1.9
   (R)-2,3-Dihydroxy-3-methylbutanoate -> 3-Methyl-2-oxobutanoate + H2O  (cytoplasm)
   Genes: G_CCH05336__46__1 or G_CCH08844__46__1 or G_CCH06662__46__1

15. 3-isopropylmalate dehydratase, EC 4.2.1.33
   3-Carboxy-2-hydroxy-4-methylpentanoate <-> 2-Isopropylmaleate + H2O  (cytoplasm)
   Genes: (G_CCH07793__46__1 or G_CCH06404__46__1) and (G_CCH07794__46__1 or G_CCH06405__46__1)

16. L-threonine deaminase, EC 4.3.1.19
   L-Threonine -> Ammonium + 2-Oxobutanoate  (cytoplasm)
   Genes: G_CCH04726__46__1 or G_CCH08772__46__1 or G_CCH06510__46__1

Subsystem: Valine, leucine, and isoleucine metabolism